Pathway: Ribosome - Leisingera sp. M523
KEGG pathway leim03010
Organism: Leisingera sp. M523 (Prokaryotes > Bacteria > Alphaproteobacteria > Leisingera)
Projected from a reference pathway through KEGG orthologs, so not all of it need apply to this organism.
Class: Genetic Information Processing > Translation

[Genes]
* K3557_00250: 16S ribosomal RNA [K01977]
* K3557_01570: 16S ribosomal RNA [K01977]
* K3557_13775: 16S ribosomal RNA [K01977]
* K3557_17550: 16S ribosomal RNA [K01977]
* K3557_00265: 23S ribosomal RNA [K01980]
* K3557_01585: 23S ribosomal RNA [K01980]
* K3557_13760: 23S ribosomal RNA [K01980]
* K3557_17535: 23S ribosomal RNA [K01980]
* rrf (K3557_00270): (GenBank) 5S ribosomal RNA [K01985]
* rrf (K3557_01590): (GenBank) 5S ribosomal RNA [K01985]
* rrf (K3557_13755): (GenBank) 5S ribosomal RNA [K01985]
* rrf (K3557_17530): (GenBank) 5S ribosomal RNA [K01985]
* rpsA (K3557_02075): (GenBank) 30S ribosomal protein S1 [K02945]
* rpsB (K3557_08325): (GenBank) 30S ribosomal protein S2 [K02967]
* rpsC (K3557_16725): (GenBank) 30S ribosomal protein S3 [K02982]
* rpsD (K3557_03830): (GenBank) 30S ribosomal protein S4 [K02986]
* rpsE (K3557_16655): (GenBank) 30S ribosomal protein S5 [K02988]
* rpsF (K3557_07675): (GenBank) 30S ribosomal protein S6 [K02990]
* rpsG (K3557_16785): (GenBank) 30S ribosomal protein S7 [K02992]
* rpsH (K3557_16670): (GenBank) 30S ribosomal protein S8 [K02994]
* rpsI (K3557_09260): (GenBank) 30S ribosomal protein S9 [K02996]
* rpsJ (K3557_16765): (GenBank) 30S ribosomal protein S10 [K02946]
* rpsK (K3557_16615): (GenBank) 30S ribosomal protein S11 [K02948]
* rpsL (K3557_16790): (GenBank) 30S ribosomal protein S12 [K02950]
* rpsM (K3557_16620): (GenBank) 30S ribosomal protein S13 [K02952]
* rpsN (K3557_16675): (GenBank) 30S ribosomal protein S14 [K02954]
* rpsO (K3557_17740): (GenBank) 30S ribosomal protein S15 [K02956]
* rpsP (K3557_17285): (GenBank) 30S ribosomal protein S16 [K02959]
* rpsQ (K3557_16695): (GenBank) 30S ribosomal protein S17 [K02961]
* rpsR (K3557_07670): (GenBank) 30S ribosomal protein S18 [K02963]
* rpsS (K3557_16735): (GenBank) 30S ribosomal protein S19 [K02965]
* rpsT (K3557_17890): (GenBank) 30S ribosomal protein S20 [K02968]
* rpsU (K3557_15210): (GenBank) 30S ribosomal protein S21 [K02970]
* rplA (K3557_16830): (GenBank) 50S ribosomal protein L1 [K02863]
* rplB (K3557_16740): (GenBank) 50S ribosomal protein L2 [K02886]
* rplC (K3557_16760): (GenBank) 50S ribosomal protein L3 [K02906]
* rplD (K3557_16755): (GenBank) 50S ribosomal protein L4 [K02926]
* rplE (K3557_16680): (GenBank) 50S ribosomal protein L5 [K02931]
* rplF (K3557_16665): (GenBank) 50S ribosomal protein L6 [K02933]
* rplI (K3557_07665): (GenBank) 50S ribosomal protein L9 [K02939]
* rplJ (K3557_16820): (GenBank) 50S ribosomal protein L10 [K02864]
* rplK (K3557_16835): (GenBank) 50S ribosomal protein L11 [K02867]
* rplL (K3557_16815): (GenBank) 50S ribosomal protein L7/L12 [K02935]
* rplM (K3557_09265): (GenBank) 50S ribosomal protein L13 [K02871]
* rplN (K3557_16690): (GenBank) 50S ribosomal protein L14 [K02874]
* rplO (K3557_16635): (GenBank) 50S ribosomal protein L15 [K02876]
* rplP (K3557_16720): (GenBank) 50S ribosomal protein L16 [K02878]
* rplQ (K3557_16605): (GenBank) 50S ribosomal protein L17 [K02879]
* rplR (K3557_16660): (GenBank) 50S ribosomal protein L18 [K02881]
* rplS (K3557_17320): (GenBank) 50S ribosomal protein L19 [K02884]
* rplT (K3557_01955): (GenBank) 50S ribosomal protein L20 [K02887]
* rplU (K3557_08375): (GenBank) 50S ribosomal protein L21 [K02888]
* rplV (K3557_16730): (GenBank) 50S ribosomal protein L22 [K02890]
* K3557_16750: 50S ribosomal protein L23 [K02892]
* rplX (K3557_16685): (GenBank) 50S ribosomal protein L24 [K02895]
* K3557_02185: 50S ribosomal protein L25/general stress protein Ctc [K02897]
* rpmA (K3557_08370): (GenBank) 50S ribosomal protein L27 [K02899]
* rpmB (K3557_04545): (GenBank) 50S ribosomal protein L28 [K02902]
* rpmC (K3557_16700): (GenBank) 50S ribosomal protein L29 [K02904]
* rpmD (K3557_16650): (GenBank) 50S ribosomal protein L30 [K02907]
* rpmE (K3557_17325): (GenBank) 50S ribosomal protein L31 [K02909]
* rpmF (K3557_06270): (GenBank) 50S ribosomal protein L32 [K02911]
* rpmG (K3557_05250): (GenBank) 50S ribosomal protein L33 [K02913]
* rpmH (K3557_16465): (GenBank) 50S ribosomal protein L34 [K02914]
* rpmI (K3557_01950): (GenBank) 50S ribosomal protein L35 [K02916]
* ykgO (K3557_17615): (GenBank) type B 50S ribosomal protein L36 [K02919]
